One subsystem of SRR9220065.asm1 (Gibbons-Lab/2021_microbiome_course_data), a genome-scale metabolic model of an organism or community that the file does not name: 7 reactions and 10 genes.
The model file names no subsystems; reactions are grouped by the subsystem or pathway that their identifiers have in BiGG, VMH, KEGG or MetaCyc, so a group may be only a fragment of its pathway.

- Calcium [cytosol] + Sodium [extracellular space] <-> Calcium [extracellular space] + Sodium [cytosol]. CAt6, encoded by k141_252_78. Rhea 29255, 29256; MetaNetX MNXR96460.
- 2-Dehydro-3-deoxy-D-gluconate [extracellular space] + H+ [extracellular space] -> 2-Dehydro-3-deoxy-D-gluconate [cytosol] + H+ [cytosol]. 2-dehydro-3-deoxy-D-gluconate transport via proton symport, reversible, encoded by k141_651_59. Rhea 29943, 29944; MetaNetX MNXR138207.
- H+ [extracellular space] + Sodium [extracellular space] -> H+ [cytosol] + Sodium [cytosol]. NAt6, encoded by k141_252_15 or k141_692_26.
- H+ [extracellular space] + D-Sorbitol [extracellular space] -> H+ [cytosol] + D-Sorbitol [cytosol]. D sorbitol transport in via proton symport, encoded by k141_499_101. MetaNetX MNXR104291.
- Uracil [extracellular space] + Xanthine [extracellular space] -> Uracil [cytosol] + Xanthine [cytosol]. XANt3, encoded by k141_499_158.
- L-Aspartate [extracellular space] + Sodium [extracellular space] -> L-Aspartate [cytosol] + Sodium [cytosol]. Major Facilitator(MFS) TCDB:2.A.18.6.3, encoded by k141_499_97 or k141_733_24 or k141_797_223. MetaNetX MNXR96086.
- Sodium [extracellular space] + Phosphate [extracellular space] -> Sodium [cytosol] + Phosphate [cytosol]. Major Facilitator(MFS) TCDB:2.A.1.14.6, encoded by k141_797_314. MetaNetX MNXR102849.

Genes: k141_252_78, k141_651_59, k141_252_15, k141_692_26, k141_499_101, k141_499_158, k141_499_97, k141_733_24, k141_797_223, k141_797_314

Subsystem: Secondary transporters